Butanoate metabolism in Kytococcus sedentarius DSM 20547
Subsystem of AGORA 1.03 Kytococcus sedentarius DSM 20547, a genome-scale metabolic model of Kytococcus sedentarius DSM 20547. It holds 8 reactions and 8 genes.

1. acyl-CoA dehydrogenase (hexanoyl-CoA), EC 1.3.1.44
   proton + trans-Hex-2-enoyl-CoA + Nicotinamide adenine dinucleotide - reduced <=> Hexanoyl-CoA (n-C6:0CoA) + Nicotinamide adenine dinucleotide  (cytosol)
   Genes: g.1725.peg.2475

2. (R)-3-Hydroxybutanoate:NAD+ oxidoreductase, EC 1.1.1.30
   (R)-3-hydroxybutyrate + Nicotinamide adenine dinucleotide <=> acetoacetate + proton + Nicotinamide adenine dinucleotide - reduced  (cytosol)
   Genes: g.1725.peg.2462

3. Hydroxymethylglutaryl-CoA lyase, EC 4.1.3.4
   Hydroxymethylglutaryl-CoA => acetoacetate + Acetyl-CoA  (cytosol)
   Genes: g.1725.peg.1739

4. acetoacetyl-CoA reductase reversible
   Acetoacetyl-CoA + proton + Nicotinamide adenine dinucleotide phosphate - reduced => (S)-3-hydroxybutanoyl-CoA(4-) + Nicotinamide adenine dinucleotide phosphate  (cytosol)
   Genes: g.1725.peg.13 or g.1725.peg.13

5. succinate-semialdehyde dehydrogenase (NAD), reversible
   Water + Nicotinamide adenine dinucleotide + Succinic semialdehyde <=> 2 proton + Nicotinamide adenine dinucleotide - reduced + Succinate  (cytosol)
   Genes: g.1725.peg.2539 or g.1725.peg.438

6. succinate-semialdehyde dehydrogenase (NADP), reversible
   Water + Nicotinamide adenine dinucleotide phosphate + Succinic semialdehyde <=> 2 proton + Nicotinamide adenine dinucleotide phosphate - reduced + Succinate  (cytosol)
   Genes: g.1725.peg.2539 or g.1725.peg.438

7. acyl-CoA dehydrogenase (butanoyl-CoA), EC 1.3.1.44, 1.3.1.9, 1.3.99.2
   crotonoyl-CoA(4-) + proton + Nicotinamide adenine dinucleotide - reduced <=> Butanoyl-CoA + Nicotinamide adenine dinucleotide  (cytosol)
   Genes: g.1725.peg.2475 or (g.1725.peg.2581 or g.1725.peg.1426)

8. acyl-CoA dehydrogenase (butanoyl-CoA)
   Butanoyl-CoA + Flavin adenine dinucleotide oxidized => crotonoyl-CoA(4-) + Flavin adenine dinucleotide reduced  (cytosol)
   Genes: g.1725.peg.2581